Starch and sucrose metabolism - Citrobacter sp. Y3
KEGG pathway ciy00500
Organism: Citrobacter sp. Y3 (Prokaryotes > Bacteria > Enterobacteria > Citrobacter)
Derived from the reference map by orthology, which does not show that the pathway is active here.
Only part of this genome's gene assignments is listed here.
Class: Metabolism > Carbohydrate metabolism

Glycogen biosynthesis, glucose-1P => glycogen/starch (module M00854, complete in this genome)
1) D-Glucose 1-phosphate => UDP-glucose. UTP + D-Glucose 1-phosphate <=> Diphosphate + UDP-glucose (R00289, EC 2.7.7.9). Catalysed by UTP--glucose-1-phosphate uridylyltransferase: galU (HAP28_13165), galF (HAP28_16215).
2) UDP-glucose => Amylose. Reaction R00292.
3) From the substrate of step 1: D-Glucose 1-phosphate => ADP-glucose. ATP + D-Glucose 1-phosphate <=> Diphosphate + ADP-glucose (R00948, EC 2.7.7.27). Catalysed by glucose-1-phosphate adenylyltransferase: glgC (HAP28_01780).
4) ADP-glucose => Amylose. ADP-glucose + Amylose <=> ADP + Amylose (R02421, EC 2.4.1.21). Catalysed by starch synthase: glgA (HAP28_01785).
5) Amylose <=> Starch (R02110, EC 2.4.1.18). Catalysed by 1,4-alpha-glucan branching enzyme: glgB (HAP28_01770).

Glycogen degradation, glycogen => glucose-6P (module M00855, complete in this genome)
1) Starch => D-Glucose 1-phosphate. Starch + Orthophosphate <=> Amylose + D-Glucose 1-phosphate (R02111, EC 2.4.1.1). Catalysed by glycogen phosphorylase: glgP (HAP28_01790), malP (HAP28_01865); 4-alpha-glucanotransferase: malQ (HAP28_01870); glycogen debranching enzyme: glgX (HAP28_01775).
2) D-Glucose 1-phosphate <=> D-Glucose 6-phosphate (R08639, EC 5.4.2.2). Catalysed by phosphoglucomutase: pgm (HAP28_08000).

Further reactions
- D-Glucose => D-Glucose 6-phosphate. ATP + D-Glucose <=> ADP + D-Glucose 6-phosphate (R00299, EC 2.7.1.2). Catalysed by glucokinase: glk (HAP28_18100).
- D-Glucose 6-phosphate <=> D-Fructose 6-phosphate (R00771, EC 5.3.1.9). Catalysed by glucose-6-phosphate isomerase: pgi (HAP28_23265).
- alpha,alpha'-Trehalose 6-phosphate => alpha,alpha-Trehalose. alpha,alpha'-Trehalose 6-phosphate + H2O <=> alpha,alpha-Trehalose + Orthophosphate (R02778, EC 3.1.3.12). Catalysed by trehalose 6-phosphate phosphatase: otsB (HAP28_15380).
- alpha,alpha-Trehalose => alpha,alpha'-Trehalose 6-phosphate. alpha,alpha-Trehalose + Protein N(pi)-phospho-L-histidine <=> alpha,alpha'-Trehalose 6-phosphate + Protein histidine (R02780, EC 2.7.1.201). Catalysed by sugar PTS system EIIA component: crr (HAP28_18300); trehalose PTS system EIIBC or EIIBCA component: treB (HAP28_22055).
- Cellobiose => D-Glucose. Cellobiose + H2O <=> 2 D-Glucose (R00306, EC 3.2.1.21). Catalysed by beta-glucosidase: bglX (HAP28_16505).
- Cellobiose => 6-Phospho-beta-D-glucosyl-(1,4)-D-glucose. Protein N(pi)-phospho-L-histidine + Cellobiose <=> Protein histidine + 6-Phospho-beta-D-glucosyl-(1,4)-D-glucose (R11172, EC 2.7.1.205). Catalysed by cellobiose PTS system EIIB component: HAP28_06265.
- Cellodextrin => Cellobiose + D-Glucose. Cellodextrin + (n-2) H2O <=> (n-2) D-Glucose + Cellobiose (R02887, EC 3.2.1.21). Catalysed by beta-glucosidase: bglX.
- Starch <=> Dextrin + Maltose (R02112, EC 3.2.1.1). Catalysed by alpha-amylase: malS (HAP28_00935), amyA (HAP28_15585).
- Maltose => Maltose 6'-phosphate. Protein N(pi)-phospho-L-histidine + Maltose <=> Protein histidine + Maltose 6'-phosphate (R04111, EC 2.7.1.208). Catalysed by sugar PTS system EIIA component: crr; maltose/glucose PTS system EIICB component: HAP28_18125.
- Maltose => D-Glucose + Amylose. Amylose + n D-Glucose <=> n Maltose (R05196, EC 2.4.1.25). Catalysed by 4-alpha-glucanotransferase: malQ.
- Maltodextrin => Maltose. Maltodextrin + H2O <=> Maltose (R11262, EC 3.2.1.1). Catalysed by alpha-amylase: malS, amyA.
- D-Fructose => D-Fructose 6-phosphate. ATP + D-Fructose <=> ADP + D-Fructose 6-phosphate (R00760, EC 2.7.1.4). Catalysed by fructokinase: mak (HAP28_06540).
- UDP-glucose => Cellulose. UDP-glucose + Cellulose <=> UDP + Cellulose (R02889, EC 2.4.1.12). Catalysed by cellulose synthase (UDP-forming): bcsA (HAP28_01160).
- beta-D-Glucoside => D-Glucose. beta-D-Glucoside + H2O <=> D-Glucose + ROH (R03527, EC 3.2.1.21). Catalysed by beta-glucosidase: bglX.

Modules complete in this genome
- Glycogen degradation, glycogen => glucose-6P (M00855)
- Glycogen biosynthesis, glucose-1P => glycogen/starch (M00854)
